AU3 (SystemsBioinformatics/pub-data): genome-scale metabolic model of Lactiplantibacillus plantarum WCFS1
File AU3.sbml in the GitHub repository SystemsBioinformatics/pub-data.

The model has 2109 reactions, 1898 metabolites and 1032 genes. Metabolites by compartment: cytosol 1476, periplasm 276, extracellular 136, thylakoid lumen 6, cytosolic membrane 2, thylakoid membrane 2.

Subsystems (reactions, genes):
- Reactions with no subsystem: 1235, 698
- map01100: 700, 526
- map01110: 295, 289
- map01130: 208, 226
- map01120: 178, 189
- map00230: 125, 80
- map00240: 104, 60
- map01230: 84, 113
- map00061: 77, 27
- map01200: 63, 116
- map00010: 48, 68
- map01212: 44, 29
- map00620: 44, 59
- map00780: 42, 17
- map00260: 42, 55
- map00270: 41, 54
- map00564: 38, 19
- map00250: 38, 51
- map00760: 33, 31
- map00561: 32, 26
- map00330: 32, 22
- map00500: 31, 60
- map00520: 31, 42
- map00630: 30, 41
- map00650: 29, 35
- map00970: 28, 31
- map00030: 28, 32
- map00550: 26, 18
- map00052: 25, 35
- map00680: 25, 54
- map00640: 24, 32
- map00400: 24, 42
- map00051: 23, 30
- map00071: 23, 10
- map00710: 22, 33
- map00770: 21, 22
- map00720: 21, 45
- map00983: 20, 12
- map00790: 20, 23
- map00670: 19, 17
- map00220: 19, 21
- map00900: 18, 15
- map00340: 18, 28
- map00280: 18, 23
- map00300: 17, 27
- map01210: 17, 30
- map00350: 17, 35
- map00740: 16, 27
- map00360: 15, 36
- map00040: 15, 18
- map00920: 15, 16
- map00410: 14, 16
- map00480: 13, 17
- map00310: 12, 8
- map00020: 12, 23
- map01220: 12, 12
- map00860: 12, 32
- map00450: 12, 16
- map04070: 12, 6
- map00730: 11, 8
- map00380: 11, 24
- map00521: 11, 19
- map00290: 9, 10
- map00362: 9, 11
- map00540: 8, 15
- map00625: 8, 7
- map00053: 8, 5
- map01040: 8, 7
- map00750: 8, 25
- map00130: 8, 8
- map00960: 7, 12
- map00562: 7, 9
- map00622: 6, 6
- map00627: 6, 6
- map00401: 6, 10
- map00910: 6, 4
- map00981: 5, 2
- map00903: 5, 2
- map00430: 5, 6
- map00261: 5, 9
- map00950: 5, 19
- map00471: 5, 4
- map00332: 5, 4
- map00966: 4, 1
- map00623: 4, 3
- map00600: 4, 6
- map00982: 4, 10
- map00980: 4, 10
- map00523: 4, 8
- map00190: 3, 18
- map00603: 3, 4
- map00660: 3, 7
- map00460: 3, 6
- map00062: 3, 2
- map01053: 2, 2
- map00590: 2, 1
- map00621: 2, 4
- map00473: 2, 2
- map00405: 2, 4
- map00440: 2, 2
- map01051: 2, 6
- map00626: 2, 3
- map00592: 2, 3
- map00830: 2, 3
- map00525: 2, 6
- map00195: 1, 8
- map00254: 1, 9
- map00909: 1, 1
- map00100: 1, 1
- map00402: 1, 2
- map01057: 1, 1
- map00785: 1, 2
- map00930: 1, 1
- map00120: 1, 1
- map00281: 1, 1
- map00906: 1, 1
- map00524: 1, 1
- map00072: 1, 1
- map00940: 1, 1
- map01055: 1, 4
- map00604: 1, 2
- map00511: 1, 2
- map00531: 1, 2